Starch and sucrose metabolism - Borrelia hermsii CC1
KEGG pathway bhi00500
Organism: Borrelia hermsii CC1 (Prokaryotes > Bacteria > Spirochaetota > Borrelia)
The steps and any description are KEGG's general ones. This genome's genes are matched to them by orthology.
Only part of this genome's gene assignments is listed here.
Class: Metabolism > Carbohydrate metabolism

Reactions
  D-Glucose 1-phosphate => UDP-glucose. UTP + D-Glucose 1-phosphate <=> Diphosphate + UDP-glucose (R00289, EC 2.7.7.9). Catalysed by UTP--glucose-1-phosphate uridylyltransferase: L283_01000.
  Starch => D-Glucose 1-phosphate. Starch + Orthophosphate <=> Amylose + D-Glucose 1-phosphate (R02111, EC 2.4.1.1). Catalysed by 4-alpha-glucanotransferase: L283_00790.
  D-Glucose 1-phosphate <=> D-Glucose 6-phosphate (R08639, EC 5.4.2.2). Catalysed by phosphoglucomutase: L283_00020.
  D-Glucose 6-phosphate <=> D-Fructose 6-phosphate (R00771, EC 5.3.1.9). Catalysed by glucose-6-phosphate isomerase: pgi (L283_03670).
  alpha,alpha-Trehalose => alpha,alpha'-Trehalose 6-phosphate. alpha,alpha-Trehalose + Protein N(pi)-phospho-L-histidine <=> alpha,alpha'-Trehalose 6-phosphate + Protein histidine (R02780, EC 2.7.1.201). Catalysed by sugar PTS system EIIA component: L283_02795.
  Maltose => Maltose 6'-phosphate. Protein N(pi)-phospho-L-histidine + Maltose <=> Protein histidine + Maltose 6'-phosphate (R04111, EC 2.7.1.208). Catalysed by sugar PTS system EIIA component: L283_02795.
  Maltose => D-Glucose + Amylose. Amylose + n D-Glucose <=> n Maltose (R05196, EC 2.4.1.25). Catalysed by 4-alpha-glucanotransferase: L283_00790.
